Peroxisome - Klebsiella pneumoniae subsp. pneumoniae KPR0928
KEGG pathway kpq04146
Organism: Klebsiella pneumoniae subsp. pneumoniae KPR0928 (Prokaryotes > Bacteria > Enterobacteria > Klebsiella)
Genes are placed on KEGG's reference pathway by orthology. The organism may not use every step.
Class: Cellular Processes > Transport and catabolism

Peroxisomes are essential organelles that play a key role in redox signalling and lipid homeostasis. They contribute to many crucial metabolic processes such as fatty acid oxidation, biosynthesis of ether lipids and free radical detoxification. The biogenesis of peroxisomes starts with the early peroxins PEX3, PEX16 and PEX19 and proceeds via several steps. The import of membrane proteins into peroxisomes needs PEX19 for recognition, targeting and insertion via docking at PEX3. Matrix proteins in the cytosol are recognized by peroxisomal targeting signals (PTS) and transported to the docking complex at the peroxisomal membrane. Peroxisomes' deficiencies lead to severe and often fatal inherited peroxisomal disorders (PD). PDs are usually classified in two groups. The first group is disorders of peroxisome biogenesis which include Zellweger syndrome, and the second group is single peroxisomal enzyme deficiencies.

Genes
  KPR0928_16350: long-chain fatty acid--CoA ligase [K01897; EC 6.2.1.3]
  nudC (KPR0928_01175): NADH pyrophosphatase [K03426; EC 3.6.1.22]
  KPR0928_10240: isocitrate dehydrogenase [K00031; EC 1.1.1.42]
  katE (KPR0928_10750): hydroperoxidase [K03781; EC 1.11.1.6]
  KPR0928_14615: superoxide dismutase [K04565; EC 1.15.1.1]
  KPR0928_00360: superoxide dismutase [K04564; EC 1.15.1.1]
  KPR0928_14665: superoxide dismutase [K04564; EC 1.15.1.1]
